One subsystem of Shewanella_sp_S7_bc7_testmultiplegenomes (TheMEMOLab/SalmonMicrobialGenomeAtlas_SMGA), a genome-scale metabolic model of Shewanella sp. S7: 6 reactions and 5 genes.
The model file names no subsystems; reactions are grouped by the subsystem or pathway that their identifiers have in BiGG, VMH, KEGG or MetaCyc, so a group may be only a fragment of its pathway.

- ATP + Biotin => Diphosphate + Biotinyl 5 AMP in the cytosol. biotin CoA ligase AMP forming (EC 6.2.1.11, 6.3.4.10, 6.3.4.11), encoded by Shewanella_sp._S7_bc7__testmultiplegenomes.RAST.CDS.2793.
- Biotinyl 5 AMP + Apocarboxylase (Lys residue) <=> H+ + AMP + Holocarboxylase (biotin covalent bound to Lys residue of apoC) in the cytosol. Biotinyl 5 AMP apo carboxylase ligase AMP forming (EC 6.3.4.10, 6.3.4.11, 6.3.4.15), encoded by Shewanella_sp._S7_bc7__testmultiplegenomes.RAST.CDS.2793.
- H+ + L-Alanine + Pimeloyl-CoA => CO2 + CoA + 8-Amino-7-oxononanoate in the cytosol. 6 Carboxyhexanoyl CoA L alanine C carboxyhexanoyltransferase decarboxylating (EC 2.3.1.47), encoded by Shewanella_sp._S7_bc7__testmultiplegenomes.RAST.CDS.4401.
- S-Adenosyl-L-methionine + 8-Amino-7-oxononanoate <=> S-Adenosyl-4-methylthio-2-oxobutanoate + 7,8-Diaminononanoate in the cytosol. S Adenosyl L methionine 8 amino 7 oxononanoate aminotransferase (EC 2.6.1.62), encoded by Shewanella_sp._S7_bc7__testmultiplegenomes.RAST.CDS.4399.
- ATP + CO2 + 7,8-Diaminononanoate => 3 H+ + ADP + Phosphate + Dethiobiotin in the cytosol. 7 8 Diaminononanoate carbon dioxide cyclo ligase (EC 6.3.3.3), encoded by Shewanella_sp._S7_bc7__testmultiplegenomes.RAST.CDS.4403.
- H2O + O-[S-(6-methoxycarbonylhexanoyl)pantetheine-4'-phosphoryl]-L-serine(1-) residue <=> Methanol + 7-Hydroxy-7-oxoheptanoyl-[acyl-carrier protein] in the cytosol. pimelyl acyl carrier protein methyl ester hydrolase (EC 3.1.1.85), encoded by Shewanella_sp._S7_bc7__testmultiplegenomes.RAST.CDS.2388.

Genes: Shewanella_sp._S7_bc7__testmultiplegenomes.RAST.CDS.2793, Shewanella_sp._S7_bc7__testmultiplegenomes.RAST.CDS.4403, Shewanella_sp._S7_bc7__testmultiplegenomes.RAST.CDS.4401, Shewanella_sp._S7_bc7__testmultiplegenomes.RAST.CDS.4399, Shewanella_sp._S7_bc7__testmultiplegenomes.RAST.CDS.2388

Subsystem: Biotin metabolism